2-Oxocarboxylic acid metabolism - Lactiplantibacillus plantarum 16
KEGG pathway lpz01210
Organism: Lactiplantibacillus plantarum 16 (Prokaryotes > Bacteria > Bacilli > Lactiplantibacillus)
Projected from a reference pathway through KEGG orthologs, so not all of it need apply to this organism.
Class: Pathway map

## Ornithine biosynthesis, glutamate => ornithine (module M00028, complete in this genome)
1) L-Glutamate => N-Acetyl-L-glutamate. Acetyl-CoA + L-Glutamate <=> CoA + N-Acetyl-L-glutamate (R00259, EC 2.3.1.1). Catalysed by glutamate N-acetyltransferase / amino-acid N-acetyltransferase: Lp16_0460.
2) N-Acetyl-L-glutamate => N-Acetyl-L-glutamate 5-phosphate. ATP + N-Acetyl-L-glutamate <=> ADP + N-Acetyl-L-glutamate 5-phosphate (R02649, EC 2.7.2.8). Catalysed by acetylglutamate kinase: Lp16_0461.
3) N-Acetyl-L-glutamate 5-phosphate => N-Acetyl-L-glutamate 5-semialdehyde. N-Acetyl-L-glutamate 5-semialdehyde + Orthophosphate + NADP+ <=> N-Acetyl-L-glutamate 5-phosphate + NADPH + H+ (R03443, EC 1.2.1.38). Catalysed by N-acetyl-gamma-glutamyl-phosphate reductase: Lp16_0459.
4) N-Acetyl-L-glutamate 5-semialdehyde => N-Acetylornithine. N-Acetylornithine + 2-Oxoglutarate <=> N-Acetyl-L-glutamate 5-semialdehyde + L-Glutamate (R02283, EC 2.6.1.11). Catalysed by acetylornithine/N-succinyldiaminopimelate aminotransferase: Lp16_0462.
5) N-Acetylornithine => L-Ornithine. N-Acetylornithine + L-Glutamate <=> L-Ornithine + N-Acetyl-L-glutamate (R02282, EC 2.3.1.35). Catalysed by glutamate N-acetyltransferase / amino-acid N-acetyltransferase: Lp16_0460.

## Further reactions
Pyruvate => (S)-2-Acetolactate. (S)-2-Acetolactate + CO2 <=> 2 Pyruvate (R00226, EC 2.2.1.6). Catalysed by acetolactate synthase I/II/III large subunit: Lp16_0815.
3-Methyl-2-oxobutanoic acid <=> L-Valine. L-Valine + 2-Oxoglutarate <=> 3-Methyl-2-oxobutanoic acid + L-Glutamate (R01214, EC 2.6.1.42). Catalysed by branched-chain amino acid aminotransferase: Lp16_1878.
2-Oxobutanoate => (S)-2-Aceto-2-hydroxybutanoate. Pyruvate + 2-Oxobutanoate <=> (S)-2-Aceto-2-hydroxybutanoate + CO2 (R08648, EC 2.2.1.6). Catalysed by acetolactate synthase I/II/III large subunit: Lp16_0815.
(S)-3-Methyl-2-oxopentanoic acid <=> L-Isoleucine. L-Isoleucine + 2-Oxoglutarate <=> (S)-3-Methyl-2-oxopentanoic acid + L-Glutamate (R02199, EC 2.6.1.42). Catalysed by branched-chain amino acid aminotransferase: Lp16_1878.
L-Aspartate => 4-Phospho-L-aspartate. ATP + L-Aspartate <=> ADP + 4-Phospho-L-aspartate (R00480, EC 2.7.2.4). Catalysed by aspartate kinase: Lp16_0796, Lp16_1814.
4-Phospho-L-aspartate => L-Aspartate 4-semialdehyde. L-Aspartate 4-semialdehyde + Orthophosphate + NADP+ <=> 4-Phospho-L-aspartate + NADPH + H+ (R02291, EC 1.2.1.11). Catalysed by aspartate-semialdehyde dehydrogenase: Lp16_2041.
2-Oxoglutarate => Succinyl-CoA. 2-Oxoglutarate + CoA + NAD+ <=> Succinyl-CoA + CO2 + NADH + H+ (R08549, EC 1.2.1.105). Catalysed by dihydrolipoyl dehydrogenase: Lp16_1680.
2-Oxoadipate => Glutaryl-CoA. 2-Oxoadipate + CoA + NAD+ <=> Glutaryl-CoA + CO2 + NADH + H+ (R01933, EC 1.2.1.-). Catalysed by dihydrolipoyl dehydrogenase: Lp16_1680.
2-Oxoadipate <=> L-2-Aminoadipate. L-2-Aminoadipate + 2-Oxoglutarate <=> 2-Oxoadipate + L-Glutamate (R01939, EC 2.6.1.39). Catalysed by 2-aminoadipate transaminase: Lp16_2524.
Pyruvate => Acetyl-CoA. Pyruvate + CoA + NAD+ <=> Acetyl-CoA + CO2 + NADH + H+ (R00209, EC 1.2.1.104). Catalysed by pyruvate dehydrogenase E1 component subunit alpha: Lp16_1683; pyruvate dehydrogenase E1 component subunit beta: Lp16_1682; dihydrolipoyl dehydrogenase: Lp16_1680; pyruvate dehydrogenase E2 component (dihydrolipoyllysine-residue acetyltransferase): Lp16_1681.
(S)-2-Acetolactate => (R)-Acetoin. (S)-2-Acetolactate <=> (R)-Acetoin + CO2 (R02948, EC 4.1.1.5). Catalysed by acetolactate decarboxylase: Lp16_1575.
3-Methyl-2-oxobutanoic acid => 2-Methylpropanoyl-CoA. 3-Methyl-2-oxobutanoic acid + CoA + NAD+ <=> 2-Methylpropanoyl-CoA + CO2 + NADH + H+ (R01210, EC 1.2.1.25). Catalysed by dihydrolipoyl dehydrogenase: Lp16_1680.
2-Oxobutanoate <=> (S)-2-Aminobutanoate. (S)-2-Aminobutanoate + 2-Oxoglutarate <=> 2-Oxobutanoate + L-Glutamate (R10991, EC 2.6.1.42). Catalysed by branched-chain amino acid aminotransferase: Lp16_1878.
(S)-3-Methyl-2-oxopentanoic acid => (S)-2-Methylbutanoyl-CoA. (S)-3-Methyl-2-oxopentanoic acid + CoA + NAD+ <=> (S)-2-Methylbutanoyl-CoA + CO2 + NADH + H+ (R03171, EC 1.2.1.25). Catalysed by dihydrolipoyl dehydrogenase: Lp16_1680.
4-Methyl-2-oxopentanoate <=> L-Leucine. L-Leucine + 2-Oxoglutarate <=> 4-Methyl-2-oxopentanoate + L-Glutamate (R01090, EC 2.6.1.42). Catalysed by branched-chain amino acid aminotransferase: Lp16_1878.
4-Methyl-2-oxopentanoate => 3-Methylbutanoyl-CoA. 4-Methyl-2-oxopentanoate + CoA + NAD+ <=> 3-Methylbutanoyl-CoA + CO2 + NADH + H+ (R01651, EC 1.2.1.25). Catalysed by dihydrolipoyl dehydrogenase: Lp16_1680.
L-Alanine <=> Pyruvate. L-Alanine + Glyoxylate <=> Pyruvate + Glycine (R00369, EC 2.6.1.-). Catalysed by 2-aminoadipate transaminase: Lp16_2524.
Links 2-Oxo-5-methylthiopentanoic acid and Homomethionine. 2-Oxo-5-methylthiopentanoic acid + L-Amino acid <=> Homomethionine + 2-Oxo acid (R08622, EC 2.6.1.-). Catalysed by branched-chain amino acid aminotransferase: Lp16_1878.
Links 2-Oxo-6-methylthiohexanoic acid and Dihomomethionine. 2-Oxo-6-methylthiohexanoic acid + L-Amino acid <=> Dihomomethionine + 2-Oxo acid (R08626, EC 2.6.1.-). Catalysed by branched-chain amino acid aminotransferase: Lp16_1878.

## Modules complete in this genome
Ornithine biosynthesis, glutamate => ornithine (M00028)
Pyruvate oxidation, pyruvate => acetyl-CoA (M00307)
